L_lactis_NZ9000 (DriesClose/Validation-PaRMMoSaHN): NADH to cytochrome bd oxidase electron transfer II
Organism: an organism or community that the file does not name
3 reactions and 5 genes.

1. NADH:ubiquinone oxidoreductase, EC 7.1.1.2, 1.6.5.3
   H+ + NADH + Q -> NAD + QH2  (cytosol)
   Genes: KDHFCO_01890 or KDHFCO_09010 or KDHFCO_09015

2. cytochrome oxidase bd (ubiquinol-8: 2 protons) (periplasm), EC 7.1.1.7, 1.10.3.14
   2 H+ [cytosol] + 0.5 O2 [cytosol] + Ubiquinol-8 [cytosol] -> H2O [cytosol] + 2 H+ [extracellular space] + Ubiquinone-8 [cytosol]
   Genes: KDHFCO_09640 and KDHFCO_09645

3. ubiquinol oxidase, EC 7.1.1.7, 1.10.3.14
   4 H+ [cytosol] + O2 [cytosol] + 2 Ubiquinol-8 [cytosol] -> 2 H2O [cytosol] + 4 H+ [extracellular space] + 2 Ubiquinone-8 [cytosol]
   Genes: KDHFCO_09640 and KDHFCO_09645

Genes: KDHFCO_01890, KDHFCO_09010, KDHFCO_09015, KDHFCO_09640, KDHFCO_09645